A KEGG organism pathway
Organism: Pandoraea pnomenusa RB38 (Prokaryotes > Bacteria > Betaproteobacteria > Pandoraea)
Derived from the reference map by orthology, which does not show that the pathway is active here.

[Reaction sequence 1]
1) Pyruvate => (S)-2-Acetolactate. (S)-2-Acetolactate + CO2 <=> 2 Pyruvate (R00226, EC 2.2.1.6). Catalysed by acetolactate synthase I/II/III large subunit: DA70_01720, DA70_03060, DA70_09150, DA70_10550; acetolactate synthase I/III small subunit: DA70_01725.
2) (S)-2-Acetolactate <=> 3-Hydroxy-3-methyl-2-oxobutanoic acid (R05071, EC 1.1.1.86). Catalysed by ketol-acid reductoisomerase: DA70_01730.
3) 3-Hydroxy-3-methyl-2-oxobutanoic acid => (R)-2,3-Dihydroxy-3-methylbutanoate. (R)-2,3-Dihydroxy-3-methylbutanoate + NADP+ <=> 3-Hydroxy-3-methyl-2-oxobutanoic acid + NADPH + H+ (R04440, EC 1.1.1.86). Catalysed by ketol-acid reductoisomerase: DA70_01730.
- Alternative to steps 2-3: (S)-2-Acetolactate => (R)-2,3-Dihydroxy-3-methylbutanoate. (R)-2,3-Dihydroxy-3-methylbutanoate + NADP+ <=> (S)-2-Acetolactate + NADPH + H+ (R04439, EC 1.1.1.86). Catalysed by ketol-acid reductoisomerase: DA70_01730.
4) (R)-2,3-Dihydroxy-3-methylbutanoate => 3-Methyl-2-oxobutanoic acid. (R)-2,3-Dihydroxy-3-methylbutanoate <=> 3-Methyl-2-oxobutanoic acid + H2O (R04441, EC 4.2.1.9). Catalysed by dihydroxy-acid dehydratase: DA70_01010, DA70_10315, DA70_10320.
5) 3-Methyl-2-oxobutanoic acid <=> L-Valine. L-Valine + 2-Oxoglutarate <=> 3-Methyl-2-oxobutanoic acid + L-Glutamate (R01214, EC 2.6.1.42). Catalysed by branched-chain amino acid aminotransferase: DA70_13235.
6) New starting compound: 2-Oxobutanoate => (S)-2-Aceto-2-hydroxybutanoate. Pyruvate + 2-Oxobutanoate <=> (S)-2-Aceto-2-hydroxybutanoate + CO2 (R08648, EC 2.2.1.6). Catalysed by acetolactate synthase I/II/III large subunit: DA70_01720, DA70_03060, DA70_09150, DA70_10550; acetolactate synthase I/III small subunit: DA70_01725.
7) (S)-2-Aceto-2-hydroxybutanoate <=> (R)-3-Hydroxy-3-methyl-2-oxopentanoate (R05069, EC 1.1.1.86). Catalysed by ketol-acid reductoisomerase: DA70_01730.
8) (R)-3-Hydroxy-3-methyl-2-oxopentanoate => (R)-2,3-Dihydroxy-3-methylpentanoate. (R)-2,3-Dihydroxy-3-methylpentanoate + NADP+ <=> (R)-3-Hydroxy-3-methyl-2-oxopentanoate + NADPH + H+ (R05068, EC 1.1.1.86). Catalysed by ketol-acid reductoisomerase: DA70_01730.
9) (R)-2,3-Dihydroxy-3-methylpentanoate => (S)-3-Methyl-2-oxopentanoic acid. (R)-2,3-Dihydroxy-3-methylpentanoate <=> (S)-3-Methyl-2-oxopentanoic acid + H2O (R05070, EC 4.2.1.9). Catalysed by dihydroxy-acid dehydratase: DA70_01010, DA70_10315, DA70_10320.
10) (S)-3-Methyl-2-oxopentanoic acid <=> L-Isoleucine. L-Isoleucine + 2-Oxoglutarate <=> (S)-3-Methyl-2-oxopentanoic acid + L-Glutamate (R02199, EC 2.6.1.42). Catalysed by branched-chain amino acid aminotransferase: DA70_13235.

[Reaction sequence 2]
1) Oxaloacetate + Acetyl-CoA => Citrate. Citrate + CoA <=> Acetyl-CoA + H2O + Oxaloacetate (R00351, EC 2.3.3.1, 2.3.3.5). Catalysed by citrate synthase: DA70_04495, gltA (DA70_06775), DA70_09265; 2-methylcitrate synthase: DA70_01065.
2) Citrate => Isocitrate. Citrate <=> cis-Aconitate + H2O (R01325, EC 4.2.1.3). Catalysed by aconitate hydratase 2 / 2-methylisocitrate dehydratase: DA70_01410; aconitate hydratase A / 2-methylisocitrate dehydratase: acnA (DA70_06820). Then: Isocitrate <=> cis-Aconitate + H2O (R01900, EC 4.2.1.3). Catalysed by aconitate hydratase 2 / 2-methylisocitrate dehydratase: DA70_01410; aconitate hydratase A / 2-methylisocitrate dehydratase: acnA. Alternatively: Citrate <=> Isocitrate (R01324, EC 4.2.1.3). Catalysed by aconitate hydratase 2 / 2-methylisocitrate dehydratase: DA70_01410; aconitate hydratase A / 2-methylisocitrate dehydratase: acnA.
3) Isocitrate => 2-Oxoglutarate. Isocitrate + NADP+ <=> Oxalosuccinate + NADPH + H+ (R01899, EC 1.1.1.42). Catalysed by isocitrate dehydrogenase: DA70_21340, DA70_24380. Then: Oxalosuccinate <=> 2-Oxoglutarate + CO2 (R00268, EC 1.1.1.42). Catalysed by isocitrate dehydrogenase: DA70_21340, DA70_24380. Alternatively: Isocitrate + NADP+ <=> 2-Oxoglutarate + CO2 + NADPH + H+ (R00267, EC 1.1.1.42). Catalysed by isocitrate dehydrogenase: DA70_21340, DA70_24380.

[Reaction sequence 3]
1) L-Glutamate => N-Acetyl-L-glutamate. Acetyl-CoA + L-Glutamate <=> CoA + N-Acetyl-L-glutamate (R00259, EC 2.3.1.1). Catalysed by amino-acid N-acetyltransferase: DA70_08785; glutamate N-acetyltransferase / amino-acid N-acetyltransferase: argJ (DA70_19040); amino-acid N-acetyltransferase: DA70_05800.
2) N-Acetyl-L-glutamate => N-Acetyl-L-glutamate 5-phosphate. ATP + N-Acetyl-L-glutamate <=> ADP + N-Acetyl-L-glutamate 5-phosphate (R02649, EC 2.7.2.8). Catalysed by acetylglutamate kinase: DA70_15185.
3) N-Acetyl-L-glutamate 5-phosphate => N-Acetyl-L-glutamate 5-semialdehyde. N-Acetyl-L-glutamate 5-semialdehyde + Orthophosphate + NADP+ <=> N-Acetyl-L-glutamate 5-phosphate + NADPH + H+ (R03443, EC 1.2.1.38). Catalysed by N-acetyl-gamma-glutamyl-phosphate reductase: DA70_12265, DA70_12585.
4) N-Acetyl-L-glutamate 5-semialdehyde => N-Acetylornithine. N-Acetylornithine + 2-Oxoglutarate <=> N-Acetyl-L-glutamate 5-semialdehyde + L-Glutamate (R02283, EC 2.6.1.11). Catalysed by acetylornithine/N-succinyldiaminopimelate aminotransferase: argD (DA70_21530).
5) N-Acetylornithine => L-Ornithine. N-Acetylornithine + H2O <=> Acetate + L-Ornithine (R00669, EC 3.5.1.16). Catalysed by acetylornithine deacetylase: DA70_01415, DA70_02535. Alternatively: N-Acetylornithine + L-Glutamate <=> L-Ornithine + N-Acetyl-L-glutamate (R02282, EC 2.3.1.35). Catalysed by glutamate N-acetyltransferase / amino-acid N-acetyltransferase: argJ.

[Reaction sequence 4]
1) 3-Methyl-2-oxobutanoic acid + Acetyl-CoA => alpha-Isopropylmalate. alpha-Isopropylmalate + CoA <=> Acetyl-CoA + 3-Methyl-2-oxobutanoic acid + H2O (R01213, EC 2.3.3.13). Catalysed by 2-isopropylmalate synthase: DA70_01750, DA70_12920.
2) alpha-Isopropylmalate => (2R,3S)-3-Isopropylmalate. alpha-Isopropylmalate <=> 2-Isopropylmaleate + H2O (R03968, EC 4.2.1.33). Catalysed by 3-isopropylmalate/(R)-2-methylmalate dehydratase large subunit: DA70_00545, DA70_06770, DA70_24090; 3-isopropylmalate/(R)-2-methylmalate dehydratase small subunit: DA70_00550, DA70_06760. Then: (2R,3S)-3-Isopropylmalate <=> 2-Isopropylmaleate + H2O (R04001, EC 4.2.1.33). Catalysed by 3-isopropylmalate/(R)-2-methylmalate dehydratase large subunit: DA70_00545, DA70_06770, DA70_24090; 3-isopropylmalate/(R)-2-methylmalate dehydratase small subunit: DA70_00550, DA70_06760.
3) (2R,3S)-3-Isopropylmalate => 4-Methyl-2-oxopentanoate. (2R,3S)-3-Isopropylmalate + NAD+ <=> (2S)-2-Isopropyl-3-oxosuccinate + NADH + H+ (R04426, EC 1.1.1.85). Catalysed by 3-isopropylmalate dehydrogenase: DA70_06755. Then: 4-Methyl-2-oxopentanoate + CO2 <=> (2S)-2-Isopropyl-3-oxosuccinate (R01652). Non-enzymatic.

[Reaction sequence 5 (genes listed for only part of it)]
1) Pyruvate => (R)-2-Methylmalate. Reaction R07399. No gene is listed for this step.
2) (R)-2-Methylmalate => 2-Methylmaleate. (R)-2-Methylmalate <=> 2-Methylmaleate + H2O (R03896, EC 4.2.1.35). Catalysed by 3-isopropylmalate/(R)-2-methylmalate dehydratase large subunit: DA70_00545, DA70_06770, DA70_24090; 3-isopropylmalate/(R)-2-methylmalate dehydratase small subunit: DA70_00550, DA70_06760.
3) 2-Methylmaleate => D-erythro-3-Methylmalate. 2-Methylmaleate + H2O <=> D-erythro-3-Methylmalate (R03898, EC 4.2.1.35). Catalysed by 3-isopropylmalate/(R)-2-methylmalate dehydratase large subunit: DA70_00545, DA70_06770, DA70_24090; 3-isopropylmalate/(R)-2-methylmalate dehydratase small subunit: DA70_00550, DA70_06760.
4) D-erythro-3-Methylmalate => 2-Oxobutanoate. 2-Oxobutanoate + CO2 + NADH + H+ <=> D-erythro-3-Methylmalate + NAD+ (R00994, EC 1.1.1.85). Catalysed by 3-isopropylmalate dehydrogenase: DA70_06755.

[Further reactions]
- L-Aspartate => 4-Phospho-L-aspartate. ATP + L-Aspartate <=> ADP + 4-Phospho-L-aspartate (R00480, EC 2.7.2.4). Catalysed by aspartate kinase: DA70_06600.
- 4-Phospho-L-aspartate => L-Aspartate 4-semialdehyde. L-Aspartate 4-semialdehyde + Orthophosphate + NADP+ <=> 4-Phospho-L-aspartate + NADPH + H+ (R02291, EC 1.2.1.11). Catalysed by aspartate-semialdehyde dehydrogenase: DA70_06750.
- 2-Oxoglutarate <=> L-Glutamate. L-Alanine + 2-Oxoglutarate <=> Pyruvate + L-Glutamate (R00258, EC 2.6.1.2). Catalysed by alanine-synthesizing transaminase: DA70_05520.
- 2-Oxoglutarate => Succinyl-CoA. 2-Oxoglutarate + CoA + NAD+ <=> Succinyl-CoA + CO2 + NADH + H+ (R08549, EC 1.2.1.105). Catalysed by 2-oxoglutarate dehydrogenase E1 component: sucA (DA70_02260); dihydrolipoyl dehydrogenase: DA70_02270, DA70_06275; 2-oxoglutarate dehydrogenase E2 component (dihydrolipoamide succinyltransferase): DA70_02265.
- 2-Oxoadipate => Glutaryl-CoA. 2-Oxoadipate + CoA + NAD+ <=> Glutaryl-CoA + CO2 + NADH + H+ (R01933, EC 1.2.1.-). Catalysed by dihydrolipoyl dehydrogenase: DA70_02270, DA70_06275; 2-oxoglutarate dehydrogenase E2 component (dihydrolipoamide succinyltransferase): DA70_02265.
- 2-Oxoadipate <=> L-2-Aminoadipate. L-2-Aminoadipate + 2-Oxoglutarate <=> 2-Oxoadipate + L-Glutamate (R01939, EC 2.6.1.39). Catalysed by 2-aminoadipate transaminase: DA70_07460, DA70_13260.
- Pyruvate => Acetyl-CoA. Pyruvate + CoA + NAD+ <=> Acetyl-CoA + CO2 + NADH + H+ (R00209, EC 1.2.1.104). Catalysed by pyruvate dehydrogenase E1 component: aceE (DA70_06290), aceE (DA70_20035); dihydrolipoyl dehydrogenase: DA70_02270, DA70_06275; pyruvate dehydrogenase E2 component (dihydrolipoyllysine-residue acetyltransferase): DA70_06285.
- 3-Methyl-2-oxobutanoic acid => 2-Methylpropanoyl-CoA. 3-Methyl-2-oxobutanoic acid + CoA + NAD+ <=> 2-Methylpropanoyl-CoA + CO2 + NADH + H+ (R01210, EC 1.2.1.25). Catalysed by dihydrolipoyl dehydrogenase: DA70_02270, DA70_06275.
- 2-Oxobutanoate <=> (S)-2-Aminobutanoate. (S)-2-Aminobutanoate + 2-Oxoglutarate <=> 2-Oxobutanoate + L-Glutamate (R10991, EC 2.6.1.42). Catalysed by branched-chain amino acid aminotransferase: DA70_13235.
- (S)-3-Methyl-2-oxopentanoic acid => (S)-2-Methylbutanoyl-CoA. (S)-3-Methyl-2-oxopentanoic acid + CoA + NAD+ <=> (S)-2-Methylbutanoyl-CoA + CO2 + NADH + H+ (R03171, EC 1.2.1.25). Catalysed by dihydrolipoyl dehydrogenase: DA70_02270, DA70_06275.
- alpha-Isopropylmalate => (2R,3S)-3-Isopropylmalate. (2R,3S)-3-Isopropylmalate <=> alpha-Isopropylmalate (R10170, EC 4.2.1.33). Catalysed by 3-isopropylmalate/(R)-2-methylmalate dehydratase large subunit: DA70_00545, DA70_06770, DA70_24090; 3-isopropylmalate/(R)-2-methylmalate dehydratase small subunit: DA70_00550, DA70_06760.
- (2R,3S)-3-Isopropylmalate => 4-Methyl-2-oxopentanoate. (2R,3S)-3-Isopropylmalate + NAD+ <=> 4-Methyl-2-oxopentanoate + CO2 + NADH + H+ (R10052, EC 1.1.1.85). Catalysed by 3-isopropylmalate dehydrogenase: DA70_06755.
- 4-Methyl-2-oxopentanoate <=> L-Leucine. L-Leucine + 2-Oxoglutarate <=> 4-Methyl-2-oxopentanoate + L-Glutamate (R01090, EC 2.6.1.42). Catalysed by branched-chain amino acid aminotransferase: DA70_13235.
- 4-Methyl-2-oxopentanoate => 3-Methylbutanoyl-CoA. 4-Methyl-2-oxopentanoate + CoA + NAD+ <=> 3-Methylbutanoyl-CoA + CO2 + NADH + H+ (R01651, EC 1.2.1.25). Catalysed by dihydrolipoyl dehydrogenase: DA70_02270, DA70_06275.
- L-Alanine <=> Pyruvate. L-Alanine + Glyoxylate <=> Pyruvate + Glycine (R00369, EC 2.6.1.44, 2.6.1.-). Catalysed by alanine-glyoxylate transaminase / serine-glyoxylate transaminase / serine-pyruvate transaminase: DA70_23550; 2-aminoadipate transaminase: DA70_07460, DA70_13260.
- 2-(2'-Methylthio)ethylmalic acid <=> 3-(2'-Methylthio)ethylmalic acid (R08620, EC 4.2.1.170). Catalysed by 3-isopropylmalate/(R)-2-methylmalate dehydratase large subunit: DA70_00545, DA70_06770, DA70_24090.
- Links 2-Oxo-5-methylthiopentanoic acid and Homomethionine. 2-Oxo-5-methylthiopentanoic acid + L-Amino acid <=> Homomethionine + 2-Oxo acid (R08622, EC 2.6.1.-). Catalysed by branched-chain amino acid aminotransferase: DA70_13235.
- 2-(3'-Methylthio)propylmalic acid <=> 3-(3'-Methylthio)propylmalic acid (R08624, EC 4.2.1.170). Catalysed by 3-isopropylmalate/(R)-2-methylmalate dehydratase large subunit: DA70_00545, DA70_06770, DA70_24090.
- Links 2-Oxo-6-methylthiohexanoic acid and Dihomomethionine. 2-Oxo-6-methylthiohexanoic acid + L-Amino acid <=> Dihomomethionine + 2-Oxo acid (R08626, EC 2.6.1.-). Catalysed by branched-chain amino acid aminotransferase: DA70_13235.
- 2-(4'-Methylthio)butylmalic acid <=> 3-(4'-Methylthio)butylmalic acid (R08628, EC 4.2.1.170). Catalysed by 3-isopropylmalate/(R)-2-methylmalate dehydratase large subunit: DA70_00545, DA70_06770, DA70_24090.
- 2-(5'-Methylthio)pentylmalic acid <=> 3-(5'-Methylthio)pentylmalic acid (R08634, EC 4.2.1.170). Catalysed by 3-isopropylmalate/(R)-2-methylmalate dehydratase large subunit: DA70_00545, DA70_06770, DA70_24090.
- 2-(6'-Methylthio)hexylmalic acid <=> 3-(6'-Methylthio)hexylmalic acid (R08641, EC 4.2.1.170). Catalysed by 3-isopropylmalate/(R)-2-methylmalate dehydratase large subunit: DA70_00545, DA70_06770, DA70_24090.
- 2-(7'-Methylthio)heptylmalic acid <=> 3-(7'-Methylthio)heptylmalic acid (R08645, EC 4.2.1.170). Catalysed by 3-isopropylmalate/(R)-2-methylmalate dehydratase large subunit: DA70_00545, DA70_06770, DA70_24090.

This pathway is 2-Oxocarboxylic acid metabolism - Pandoraea pnomenusa RB38.
KEGG pathway ppno01210
Class: Pathway map

[Modules complete in this genome]
- Valine/isoleucine biosynthesis, pyruvate => valine / 2-oxobutanoate => isoleucine (M00019)
- Ornithine biosynthesis, glutamate => ornithine (M00028)
- Citrate cycle, first carbon oxidation, oxaloacetate => 2-oxoglutarate (M00010)
- Citrate cycle, second carbon oxidation, 2-oxoglutarate => oxaloacetate (M00011)
- Leucine biosynthesis, 2-oxoisovalerate => 2-oxoisocaproate (M00432)
- Pyruvate oxidation, pyruvate => acetyl-CoA (M00307)
